# Glycolysis / Gluconeogenesis - Pseudomonas sp. NBB
KEGG pathway psnd00010
Organism: Pseudomonas sp. NBB (Prokaryotes > Bacteria > other Gammaproteobacteria > Pseudomonas)
Genes are placed on KEGG's reference pathway by orthology. The organism may not use every step.
Only part of this genome's gene assignments is listed here.
Class: Metabolism > Carbohydrate metabolism

[Reactions]
* alpha-D-Glucose 6-phosphate <=> D-Fructose 6-phosphate (R13199, EC 5.3.1.9). Catalysed by glucose-6-phosphate isomerase: pgi (NY023_07505).
* Glycerone phosphate <=> D-Glyceraldehyde 3-phosphate. D-Glyceraldehyde 3-phosphate <=> Glycerone phosphate (R01015, EC 5.3.1.1). Catalysed by triosephosphate isomerase (TIM): tpiA (NY023_23930).
* Phosphoenolpyruvate => Pyruvate. ATP + Pyruvate <=> ADP + Phosphoenolpyruvate (R00200, EC 2.7.1.40). Catalysed by pyruvate kinase: pyk (NY023_19450), pyk (NY023_22540).
* Pyruvate + Thiamin diphosphate => 2-(alpha-Hydroxyethyl)thiamine diphosphate. Pyruvate + Thiamin diphosphate <=> 2-(alpha-Hydroxyethyl)thiamine diphosphate + CO2 (R00014, EC 1.2.4.1). Catalysed by pyruvate dehydrogenase E1 component: aceE (NY023_01695).
* 2-(alpha-Hydroxyethyl)thiamine diphosphate + Enzyme N6-(lipoyl)lysine <=> [Dihydrolipoyllysine-residue acetyltransferase] S-acetyldihydrolipoyllysine + Thiamin diphosphate (R03270, EC 1.2.4.1). Catalysed by pyruvate dehydrogenase E1 component: aceE.
* Enzyme N6-(dihydrolipoyl)lysine <=> Enzyme N6-(lipoyl)lysine. Enzyme N6-(dihydrolipoyl)lysine + NAD+ <=> Enzyme N6-(lipoyl)lysine + NADH + H+ (R07618, EC 1.8.1.4). Catalysed by dihydrolipoyl dehydrogenase: lpdA (NY023_18835), lpdA (NY023_19990), lpdA (NY023_27260).
* alpha-D-Glucose 6-phosphate <=> beta-D-Glucose 6-phosphate (R02739, EC 5.3.1.9). Catalysed by glucose-6-phosphate isomerase: pgi.
* alpha-D-Glucose 6-phosphate <=> beta-D-Fructose 6-phosphate (R02740, EC 5.3.1.9). Catalysed by glucose-6-phosphate isomerase: pgi.
* Ethanol <=> Acetaldehyde. Ethanol + NADP+ <=> Acetaldehyde + NADPH + H+ (R00746, EC 1.1.1.2). Catalysed by alcohol dehydrogenase (NADP+): calA (NY023_17205).
* Ethanol <=> Acetaldehyde. Ethanol + NAD+ <=> Acetaldehyde + NADH + H+ (R00754, EC 1.1.1.1). Catalysed by S-(hydroxymethyl)glutathione dehydrogenase / alcohol dehydrogenase: NY023_06215.
* D-Glucose 1-phosphate <=> alpha-D-Glucose 6-phosphate (R00959, EC 5.4.2.2). Catalysed by phosphoglucomutase: pgm (NY023_16085).
* Ethanol <=> Acetaldehyde. Ethanol + 2 Ferricytochrome c <=> 2 Ferrocytochrome c + Acetaldehyde + 2 H+ (R05198, EC 1.1.2.8). Catalysed by alcohol dehydrogenase (cytochrome c): exaA (NY023_11585), pedH (NY023_11610).

[Modules complete in this genome]
* Gluconeogenesis, oxaloacetate => fructose-6P (M00003)
